33033.16 (emmamglass/ProbioticsAndWomensHealth): Selenocompound metabolism
Organism: Parvimonas micra
8 reactions and 17 genes.
The model file names no subsystems; reactions are grouped by the subsystem or pathway that their identifiers have in BiGG, VMH, KEGG or MetaCyc, so a group may be only a fragment of its pathway.
Identifiers like dvn:HQ394_03370 are KEGG genes, often of other species, which seem to stand in for this genome's matching genes.

1. ATP:selenate adenylyltransferase (rxn23129_c), EC 2.7.7.4
   Selenate + ATP ⇌ PPi + Adenylylselenate  (cytosol)
   Genes: dvn:HQ394_03370 or ksc:CD178_02331 or gak:X907_2153 or ckl:CKL_1795 or alus:STSP2_00020 or ipo:Ilyop_2848 or amt:Amet_3492 or rpd:RPD_1153

2. Hydrogen selenide:NADP+ oxidoreductase (rxn32752_c), EC 1.8.1.-, 1.8.1.9
   Selenite + 3 NADPH + 4 H+ ⇌ 3 H2O + 3 NADP + Selenide  (cytosol)
   Genes: tum:CBW65_19860 or pmic:NW74_03520 or gha:NCTC10459_00285

3. Selenide,Water Dikinase (rxn27531_c), EC 2.7.9.3
   Selenide + H2O + ATP ⇌ Selenophosphate + Phosphate + AMP + H+  (cytosol)
   Genes: pmic:NW74_03820

4. Selenocysteine synthase (rxn35492_c), EC 2.9.1.1
   L-Seryl-tRNA(Sec) + Selenophosphate ⇌ L-Selenocysteinyl-tRNA(Sec) + Phosphate + 2 H+  (cytosol)
   Genes: pmic:NW74_03815

5. methaneselenol:NADP+ oxidoreductase (rxn16213_c), EC 1.8.1.9
   Methylselenic acid + 2 NADPH + 3 H+ ⇌ Methaneselenol + 2 H2O + 2 NADP  (cytosol)
   Genes: tum:CBW65_19860 or pmic:NW74_03520 or gha:NCTC10459_00285

6. O-phosphorylhomoserine phosphate-lyase (adding selenocysteine) (rxn31264_c), EC 2.5.1.48
   Selenocysteine + O-Phosphorylhomoserine ⇌ Phosphate + Selenocystathionine  (cytosol)
   Genes: lki:LKI_07100

7. Selenocystathionine L-homocysteine-lyase (deaminating) (rxn03379_c), EC 4.4.1.8
   Selenocystathionine + H2O ⇌ Selenohomocysteine + NH3 + Pyruvate  (cytosol)
   Genes: pmic:NW74_04345 or tta:Theth_1508

8. 5-methyltetrahydropteroyltri-L-glutamate:L-selenohomocysteine Se-methyltransferase (rxn16206_c), EC 2.1.1.13, 2.1.1.14
   5-Methyltetrahydropteroyltri-L-glutamate + Selenohomocysteine ⇌ Selenomethionine + Tetrahydropteroyltri-L-glutamate  (cytosol)
   Genes: pmic:NW74_05540

Genes: pmic:NW74_03820, dvn:HQ394_03370, ksc:CD178_02331, gak:X907_2153, ckl:CKL_1795, alus:STSP2_00020, ipo:Ilyop_2848, amt:Amet_3492, rpd:RPD_1153, tum:CBW65_19860, pmic:NW74_03520, gha:NCTC10459_00285, pmic:NW74_04345, tta:Theth_1508, pmic:NW74_05540, lki:LKI_07100, pmic:NW74_03815